bin24.fa_assembly.RAST.mdl (vicru93/Community-scale-metabolic-modelling-in-AD): Glycerophospholipid metabolism
Organism: an organism or community that the file does not name
64 reactions and 8 genes.
The model file names no subsystems; reactions are grouped by the subsystem or pathway that their identifiers have in BiGG, VMH, KEGG or MetaCyc, so a group may be only a fragment of its pathway.

- H2O + 1-Acyl-sn-glycero-3-phosphoethanolamine hexadec-9-enoyl <=> H+ + Glycerophosphoethanolamine + hexadecenoate in the cytosol. Lysophospholipase L1 (2-acylglycerophosphoethanolamine, n-C16:1) (periplasm) (EC 3.1.1.5), encoded by bin24.fa_assembly.RAST.CDS.956 and bin24.fa_assembly.RAST.CDS.706.
- H2O + 2-Acyl-sn-glycero-3-phosphoethanolamine dodecanoyl <=> H+ + Glycerophosphoethanolamine + ddca in the cytosol. Lysophospholipase L2 (2-acylglycerophosphoethanolamine, n-C12:0) (EC 3.1.1.5), encoded by bin24.fa_assembly.RAST.CDS.956 and bin24.fa_assembly.RAST.CDS.706.
- H2O + L-2-Lysophosphatidylethanolamine <=> H+ + Glycerophosphoethanolamine + octadecenoate in the cytosol. Lysophospholipase L1 (2-acylglycerophosphoethanolamine, n-C18:1) (periplasm) (EC 3.1.1.5), encoded by bin24.fa_assembly.RAST.CDS.956 and bin24.fa_assembly.RAST.CDS.706.
- H2O + 2-Acyl-sn-glycero-3-phosphoethanolamine (n-C16:0) <=> H+ + Palmitate + Glycerophosphoethanolamine in the cytosol. Lysophospholipase L2 (2-acylglycerophosphoethanolamine, n-C16:0) (EC 3.1.1.5), encoded by bin24.fa_assembly.RAST.CDS.956 and bin24.fa_assembly.RAST.CDS.706.
- H2O + 1-hexadecanoyl-sn-glycerol 3-phosphate <=> 2 H+ + Glycerol-3-phosphate + Palmitate in the cytosol. Lysophospholipase L1 (2-acylglycerophosphotidate, n-C16:0) (periplasm) (EC 3.1.1.5), encoded by bin24.fa_assembly.RAST.CDS.956 and bin24.fa_assembly.RAST.CDS.706.
- H2O + 2-dodecanoyl-sn-glycerol 3-phosphate <=> 2 H+ + Glycerol-3-phosphate + ddca in the cytosol. Lysophospholipase L2 (2-acylglycerophosphotidate, n-C12:0) (EC 3.1.1.5), encoded by bin24.fa_assembly.RAST.CDS.956 and bin24.fa_assembly.RAST.CDS.706.
- H2O + 1-dodecanoyl-sn-glycerol 3-phosphate <=> H+ + Glycerol-3-phosphate + ddca in the cytosol. Lysophospholipase L1 (2-acylglycerophosphotidate, n-C12:0) (periplasm) (EC 3.1.1.5), encoded by bin24.fa_assembly.RAST.CDS.956 and bin24.fa_assembly.RAST.CDS.706.
- H2O + 2-octadec-11-enoyl-sn-glycerol 3-phosphate <=> 2 H+ + Glycerol-3-phosphate + octadecenoate in the cytosol. Lysophospholipase L2 (2-acylglycerophosphotidate, n-C18:1) (EC 3.1.1.5), encoded by bin24.fa_assembly.RAST.CDS.956 and bin24.fa_assembly.RAST.CDS.706.
- H2O + 1-octadec-11-enoyl-sn-glycerol 3-phosphate <=> 2 H+ + Glycerol-3-phosphate + octadecenoate in the cytosol. Lysophospholipase L1 (2-acylglycerophosphotidate, n-C18:1) (periplasm) (EC 3.1.1.5), encoded by bin24.fa_assembly.RAST.CDS.956 and bin24.fa_assembly.RAST.CDS.706.
- Glycerol-3-phosphate + CDP-1,2-dihexadecanoylglycerol <=> CMP + Phosphatidylglycerophosphate dihexadecanoyl in the cytosol. Phosphatidylglycerol synthase (n-C16:0) (EC 2.7.8.5), encoded by bin24.fa_assembly.RAST.CDS.90_mRNA and bin24.fa_assembly.RAST.CDS.90.
- Glycerol-3-phosphate + CDP-1,2-dioctadec-11-enoylglycerol <=> CMP + Phosphatidylglycerophosphate dioctadec-11-enoyl in the cytosol. Phosphatidylglycerol synthase (n-C18:1) (EC 2.7.8.5), encoded by bin24.fa_assembly.RAST.CDS.90_mRNA and bin24.fa_assembly.RAST.CDS.90.
- H2O + 2-octadecanoyl-sn-glycerol 3-phosphate <=> 2 H+ + Glycerol-3-phosphate + ocdca in the cytosol. Lysophospholipase L2 (2-acylglycerophosphotidate, n-C18:0) (EC 3.1.1.5), encoded by bin24.fa_assembly.RAST.CDS.956 and bin24.fa_assembly.RAST.CDS.706.
- H2O + 1-octadecanoyl-sn-glycerol 3-phosphate <=> H+ + Glycerol-3-phosphate + ocdca in the cytosol. Lysophospholipase L1 (2-acylglycerophosphotidate, n-C18:0) (periplasm) (EC 3.1.1.5), encoded by bin24.fa_assembly.RAST.CDS.956 and bin24.fa_assembly.RAST.CDS.706.
- H2O + 2-hexadec-9-enoyl-sn-glycerol 3-phosphate <=> 2 H+ + Glycerol-3-phosphate + hexadecenoate in the cytosol. Lysophospholipase L2 (2-acylglycerophosphotidate, n-C16:1) (EC 3.1.1.5), encoded by bin24.fa_assembly.RAST.CDS.956 and bin24.fa_assembly.RAST.CDS.706.
- Glycerol-3-phosphate + Dodecanoyl-ACP => ACP + 1-dodecanoyl-sn-glycerol 3-phosphate in the cytosol. glycerol-3-phosphate acyltransferase (C12:0) (EC 2.3.1.15), encoded by bin24.fa_assembly.RAST.CDS.38 and bin24.fa_assembly.RAST.CDS.38_mRNA.
- Glycerol-3-phosphate + CDP-1,2-dioctadecanoylglycerol <=> CMP + Phosphatidylglycerophosphate dioctadecanoyl in the cytosol. Phosphatidylglycerol synthase (n-C18:0) (EC 2.7.8.5), encoded by bin24.fa_assembly.RAST.CDS.90_mRNA and bin24.fa_assembly.RAST.CDS.90.
- H2O + Phosphatidylglycerophosphate dioctadecanoyl => Phosphate + H+ + Phosphatidylglycerol dioctadecanoyl in the cytosol. phosphatidylglycerol phosphate phosphatase (n-C18:0) (EC 3.1.3.27), no gene assigned.
- H2O + 2-hexadecanoyl-sn-glycerol 3-phosphate <=> 2 H+ + Glycerol-3-phosphate + Palmitate in the cytosol. Lysophospholipase L2 (2-acylglycerophosphotidate, n-C16:0) (EC 3.1.1.5), encoded by bin24.fa_assembly.RAST.CDS.956 and bin24.fa_assembly.RAST.CDS.706.
- Glycerol-3-phosphate + CDP-1,2-ditetradec-7-enoylglycerol <=> CMP + Phosphatidylglycerophosphate ditetradec-7-enoyl in the cytosol. Phosphatidylglycerol synthase (n-C14:1) (EC 2.7.8.5), encoded by bin24.fa_assembly.RAST.CDS.90_mRNA and bin24.fa_assembly.RAST.CDS.90.
- H2O + 2-tetradecanoyl-sn-glycerol 3-phosphate <=> 2 H+ + Glycerol-3-phosphate + Myristic acid in the cytosol. Lysophospholipase L2 (2-acylglycerophosphotidate, n-C14:0) (EC 3.1.1.5), encoded by bin24.fa_assembly.RAST.CDS.956 and bin24.fa_assembly.RAST.CDS.706.
- 2 H+ + Glycerol-3-phosphate + Tetradecenoyl-ACP => ACP + 1-tetradec-7-enoyl-sn-glycerol 3-phosphate in the cytosol. glycerol-3-phosphate acyltransferase (C14:1) (EC 2.3.1.15), encoded by bin24.fa_assembly.RAST.CDS.38 and bin24.fa_assembly.RAST.CDS.38_mRNA.
- H2O + 1-tetradec-7-enoyl-sn-glycerol 3-phosphate => 2 H+ + Glycerol-3-phosphate + tetradecenoate in the cytosol. Lysophospholipase L1 (2-acylglycerophosphotidate, n-C14:1) (periplasm) (EC 3.1.1.5), encoded by bin24.fa_assembly.RAST.CDS.956 and bin24.fa_assembly.RAST.CDS.706.
- Glycerol-3-phosphate + CDP-1,2-ditetradecanoylglycerol <=> CMP + Phosphatidylglycerophosphate ditetradecanoyl in the cytosol. Phosphatidylglycerol synthase (n-C14:0) (EC 2.7.8.5), encoded by bin24.fa_assembly.RAST.CDS.90_mRNA and bin24.fa_assembly.RAST.CDS.90.
- 2 H+ + Glycerol-3-phosphate + Palmitoyl-ACP => ACP + 1-hexadecanoyl-sn-glycerol 3-phosphate in the cytosol. glycerol-3-phosphate acyltransferase (C16:0) (EC 2.3.1.15), encoded by bin24.fa_assembly.RAST.CDS.38 and bin24.fa_assembly.RAST.CDS.38_mRNA.
- H2O + 1-hexadec-9-enoyl-sn-glycerol 3-phosphate <=> 2 H+ + Glycerol-3-phosphate + hexadecenoate in the cytosol. Lysophospholipase L1 (2-acylglycerophosphotidate, n-C16:1) (periplasm) (EC 3.1.1.5), encoded by bin24.fa_assembly.RAST.CDS.956 and bin24.fa_assembly.RAST.CDS.706.
- H2O + 1-tetradecanoyl-sn-glycerol 3-phosphate <=> H+ + Glycerol-3-phosphate + Myristic acid in the cytosol. Lysophospholipase L1 (2-acylglycerophosphotidate, n-C14:0) (periplasm) (EC 3.1.1.5), encoded by bin24.fa_assembly.RAST.CDS.956 and bin24.fa_assembly.RAST.CDS.706.
- Glycerol-3-phosphate + CDP-1,2-didodecanoylglycerol <=> CMP + Phosphatidylglycerophosphate didodecanoyl in the cytosol. Phosphatidylglycerol synthase (n-C12:0) (EC 2.7.8.5), encoded by bin24.fa_assembly.RAST.CDS.90_mRNA and bin24.fa_assembly.RAST.CDS.90.
- Glycerol-3-phosphate + CDP-1,2-dihexadec-9-enoylglycerol <=> CMP + Phosphatidylglycerophosphate dihexadec-9-enoyl in the cytosol. Phosphatidylglycerol synthase (n-C16:1) (EC 2.7.8.5), encoded by bin24.fa_assembly.RAST.CDS.90_mRNA and bin24.fa_assembly.RAST.CDS.90.
- H2O + 2-Acyl-sn-glycero-3-phosphoethanolamine tetradecanoyl <=> H+ + Glycerophosphoethanolamine + Myristic acid in the cytosol. Lysophospholipase L2 (2-acylglycerophosphoethanolamine, n-C14:0) (EC 3.1.1.5), encoded by bin24.fa_assembly.RAST.CDS.956 and bin24.fa_assembly.RAST.CDS.706.
- H2O + 2-Acyl-sn-glycero-3-phosphoethanolamine octadec-11-enoyl <=> H+ + Glycerophosphoethanolamine + octadecenoate in the cytosol. Lysophospholipase L2 (2-acylglycerophosphoethanolamine, n-C18:1) (EC 3.1.1.5), encoded by bin24.fa_assembly.RAST.CDS.956 and bin24.fa_assembly.RAST.CDS.706.
- H2O + 2-Acyl-sn-glycero-3-phosphoethanolamine (n-C18:0) <=> H+ + Glycerophosphoethanolamine + ocdca in the cytosol. Lysophospholipase L2 (2-acylglycerophosphoethanolamine, n-C18:0) (EC 3.1.1.5), encoded by bin24.fa_assembly.RAST.CDS.956 and bin24.fa_assembly.RAST.CDS.706.
- H2O + 1-Acyl-sn-glycero-3-phosphoethanolamine tetradecanoyl <=> H+ + Glycerophosphoethanolamine + Myristic acid in the cytosol. Lysophospholipase L1 (2-acylglycerophosphoethanolamine, n-C14:0) (periplasm) (EC 3.1.1.5), encoded by bin24.fa_assembly.RAST.CDS.956 and bin24.fa_assembly.RAST.CDS.706.
- H2O + 1-Acyl-sn-glycero-3-phosphoethanolamine dodecanoyl <=> H+ + Glycerophosphoethanolamine + ddca in the cytosol. Lysophospholipase L1 (2-acylglycerophosphoethanolamine, n-C12:0) (periplasm) (EC 3.1.1.5), encoded by bin24.fa_assembly.RAST.CDS.956 and bin24.fa_assembly.RAST.CDS.706.
- H2O + 1-Acyl-sn-glycero-3-phosphoethanolamine hexadecanoyl <=> H+ + Palmitate + Glycerophosphoethanolamine in the cytosol. Lysophospholipase L1 (2-acylglycerophosphoethanolamine, n-C16:0) (periplasm) (EC 3.1.1.5), encoded by bin24.fa_assembly.RAST.CDS.956 and bin24.fa_assembly.RAST.CDS.706.
- H2O + 1-Acyl-sn-glycero-3-phosphoglycerol hexadecanoyl <=> H+ + Palmitate + Glycerophosphoglycerol in the cytosol. Lysophospholipase L1 (2-acylglycerophosphoglycerol, n-C16:0) (periplasm) (EC 3.1.1.5), encoded by bin24.fa_assembly.RAST.CDS.956 and bin24.fa_assembly.RAST.CDS.706.
- H2O + 2-Acyl-sn-glycero-3-phosphoglycerol hexadecanoyl <=> H+ + Palmitate + Glycerophosphoglycerol in the cytosol. Lysophospholipase L2 (2-acylglycerophosphoglycerol, n-C16:0) (EC 3.1.1.5), encoded by bin24.fa_assembly.RAST.CDS.956 and bin24.fa_assembly.RAST.CDS.706.
- H2O + 1-Acyl-sn-glycero-3-phosphoglycerol hexadec-9-enoyl <=> H+ + Glycerophosphoglycerol + hexadecenoate in the cytosol. Lysophospholipase L1 (2-acylglycerophosphoglycerol, n-C16:1) (periplasm) (EC 3.1.1.5), encoded by bin24.fa_assembly.RAST.CDS.956 and bin24.fa_assembly.RAST.CDS.706.
- H2O + 2-Acyl-sn-glycero-3-phosphoglycerol dodecanoyl <=> H+ + ddca + Glycerophosphoglycerol in the cytosol. Lysophospholipase L2 (2-acylglycerophosphoglycerol, n-C12:0) (EC 3.1.1.5), encoded by bin24.fa_assembly.RAST.CDS.956 and bin24.fa_assembly.RAST.CDS.706.
- H2O + 1-Acyl-sn-glycero-3-phosphoglycerol dodecanoyl <=> H+ + ddca + Glycerophosphoglycerol in the cytosol. Lysophospholipase L1 (2-acylglycerophosphoglycerol, n-C12:0) (periplasm) (EC 3.1.1.5), encoded by bin24.fa_assembly.RAST.CDS.956 and bin24.fa_assembly.RAST.CDS.706.
- H2O + 1-Acyl-sn-glycero-3-phosphoglycerol octadecanoyl <=> H+ + ocdca + Glycerophosphoglycerol in the cytosol. Lysophospholipase L1 (2-acylglycerophosphoglycerol, n-C18:0) (periplasm) (EC 3.1.1.5), encoded by bin24.fa_assembly.RAST.CDS.956 and bin24.fa_assembly.RAST.CDS.706.
- H2O + 2-Acyl-sn-glycero-3-phosphoglycerol octadecanoyl <=> H+ + ocdca + Glycerophosphoglycerol in the cytosol. Lysophospholipase L2 (2-acylglycerophosphoglycerol, n-C18:0) (EC 3.1.1.5), encoded by bin24.fa_assembly.RAST.CDS.956 and bin24.fa_assembly.RAST.CDS.706.
- H2O + 1-Acyl-sn-glycero-3-phosphoglycerol tetradec-7-enoyl <=> H+ + Glycerophosphoglycerol + tetradecenoate in the cytosol. Lysophospholipase L1 (2-acylglycerophosphoglycerol, n-C14:1) (periplasm) (EC 3.1.1.5), encoded by bin24.fa_assembly.RAST.CDS.956 and bin24.fa_assembly.RAST.CDS.706.
- H2O + 2-Acyl-sn-glycero-3-phosphoglycerol tetradecanoyl <=> H+ + Glycerophosphoglycerol + Myristic acid in the cytosol. Lysophospholipase L2 (2-acylglycerophosphoglycerol, n-C14:0) (EC 3.1.1.5), encoded by bin24.fa_assembly.RAST.CDS.956 and bin24.fa_assembly.RAST.CDS.706.
- H2O + 2-Acyl-sn-glycero-3-phosphoglycerol octadec-11-enoyl <=> H+ + Glycerophosphoglycerol + octadecenoate in the cytosol. Lysophospholipase L2 (2-acylglycerophosphoglycerol, n-C18:1) (EC 3.1.1.5), encoded by bin24.fa_assembly.RAST.CDS.956 and bin24.fa_assembly.RAST.CDS.706.
- H2O + 1-Acyl-sn-glycero-3-phosphoglycerol tetradecanoyl <=> H+ + Glycerophosphoglycerol + Myristic acid in the cytosol. Lysophospholipase L1 (2-acylglycerophosphoglycerol, n-C14:0) (periplasm) (EC 3.1.1.5), encoded by bin24.fa_assembly.RAST.CDS.956 and bin24.fa_assembly.RAST.CDS.706.
- H2O + 1-Acyl-sn-glycero-3-phosphoglycerol octadec-11-enoyl <=> H+ + Glycerophosphoglycerol + octadecenoate in the cytosol. Lysophospholipase L1 (2-acylglycerophosphoglycerol, n-C18:1) (periplasm) (EC 3.1.1.5), encoded by bin24.fa_assembly.RAST.CDS.956 and bin24.fa_assembly.RAST.CDS.706.
- H2O + 2-Acyl-sn-glycero-3-phosphoglycerol hexadec-9-enoyl <=> H+ + Glycerophosphoglycerol + hexadecenoate in the cytosol. Lysophospholipase L2 (2-acylglycerophosphoglycerol, n-C16:1) (EC 3.1.1.5), encoded by bin24.fa_assembly.RAST.CDS.956 and bin24.fa_assembly.RAST.CDS.706.
- H2O + 2-Acyl-sn-glycero-3-phosphoethanolamine hexadec-9-enoyl <=> H+ + Glycerophosphoethanolamine + hexadecenoate in the cytosol. Lysophospholipase L2 (2-acylglycerophosphoethanolamine, n-C16:1) (EC 3.1.1.5), encoded by bin24.fa_assembly.RAST.CDS.956 and bin24.fa_assembly.RAST.CDS.706.
- H2O + 1-Acyl-sn-glycero-3-phosphoethanolamine tetradec-7-enoyl <=> H+ + Glycerophosphoethanolamine + tetradecenoate in the cytosol. Lysophospholipase L1 (2-acylglycerophosphoethanolamine, n-C14:1) (periplasm) (EC 3.1.1.5), encoded by bin24.fa_assembly.RAST.CDS.956 and bin24.fa_assembly.RAST.CDS.706.
- CTP + 1,2-ditetradec-7-enoyl-sn-glycerol 3-phosphate => PPi + H+ + CDP-1,2-ditetradec-7-enoylglycerol in the cytosol. CDP-diacylglycerol synthetase (n-C14:1) (EC 2.7.7.41), encoded by bin24.fa_assembly.RAST.CDS.1177_mRNA and bin24.fa_assembly.RAST.CDS.1177.
- CTP + 1,2-didodecanoyl-sn-glycerol 3-phosphate => PPi + H+ + CDP-1,2-didodecanoylglycerol in the cytosol. CDP-diacylglycerol synthetase (n-C12:0) (EC 2.7.7.41), encoded by bin24.fa_assembly.RAST.CDS.1177_mRNA and bin24.fa_assembly.RAST.CDS.1177.
- CTP + 1,2-dihexadec-9-enoyl-sn-glycerol 3-phosphate => PPi + H+ + CDP-1,2-dihexadec-9-enoylglycerol in the cytosol. CDP-diacylglycerol synthetase (n-C16:1) (EC 2.7.7.41), encoded by bin24.fa_assembly.RAST.CDS.1177_mRNA and bin24.fa_assembly.RAST.CDS.1177.
- H2O + 2-Acyl-sn-glycero-3-phosphoglycerol tetradec-7-enoyl => H+ + Glycerophosphoglycerol + tetradecenoate in the cytosol. Lysophospholipase L2 (2-acylglycerophosphoglycerol, n-C14:1) (EC 3.1.1.5), encoded by bin24.fa_assembly.RAST.CDS.956 and bin24.fa_assembly.RAST.CDS.706.
- H2O + 2-Acyl-sn-glycero-3-phosphoethanolamine tetradec-7-enoyl => H+ + Glycerophosphoethanolamine + tetradecenoate in the cytosol. Lysophospholipase L2 (2-acylglycerophosphoethanolamine, n-C14:1) (EC 3.1.1.5), encoded by bin24.fa_assembly.RAST.CDS.956 and bin24.fa_assembly.RAST.CDS.706.
- CTP + 1,2-dioctadec-11-enoyl-sn-glycerol 3-phosphate => PPi + H+ + CDP-1,2-dioctadec-11-enoylglycerol in the cytosol. CDP-diacylglycerol synthetase (n-C18:1) (EC 2.7.7.41), encoded by bin24.fa_assembly.RAST.CDS.1177_mRNA and bin24.fa_assembly.RAST.CDS.1177.
- CTP + 1,2-dihexadecanoyl-sn-glycerol 3-phosphate => PPi + H+ + CDP-1,2-dihexadecanoylglycerol in the cytosol. CDP-diacylglycerol synthetase (n-C16:0) (EC 2.7.7.41), encoded by bin24.fa_assembly.RAST.CDS.1177_mRNA and bin24.fa_assembly.RAST.CDS.1177.
- H2O + H+ + L-2-Lysophosphatidylethanolamine => Glycerophosphoethanolamine + ocdca in the cytosol. Lysophospholipase L1 (2-acylglycerophosphoethanolamine, n-C18:0) (periplasm) (EC 3.1.1.5), encoded by bin24.fa_assembly.RAST.CDS.956 and bin24.fa_assembly.RAST.CDS.706.
- H2O + 2-tetradec-7-enoyl-sn-glycerol 3-phosphate => 2 H+ + Glycerol-3-phosphate + tetradecenoate in the cytosol. Lysophospholipase L2 (2-acylglycerophosphotidate, n-C14:1) (EC 3.1.1.5), encoded by bin24.fa_assembly.RAST.CDS.956 and bin24.fa_assembly.RAST.CDS.706.
- CTP + 1,2-ditetradecanoyl-sn-glycerol 3-phosphate => PPi + H+ + CDP-1,2-ditetradecanoylglycerol in the cytosol. CDP-diacylglycerol synthetase (n-C14:0) (EC 2.7.7.41), encoded by bin24.fa_assembly.RAST.CDS.1177_mRNA and bin24.fa_assembly.RAST.CDS.1177.
- NADH + H+ + Glycerone-phosphate => NAD + Glycerol-3-phosphate in the cytosol. sn-Glycerol-3-phosphate:NAD+ 2-oxidoreductase (EC 1.1.1.8, 1.1.1.94), no gene assigned.
- 2 H+ + Octadecanoyl-ACP + 1-octadecanoyl-sn-glycerol 3-phosphate => ACP + 1,2-dioctadecanoyl-sn-glycerol 3-phosphate in the cytosol. 1-octadecanoyl-sn-glycerol 3-phosphate O-acyltransferase (n-C18:0) (EC 2.3.1.51), no gene assigned.
- CTP + 1,2-dioctadecanoyl-sn-glycerol 3-phosphate => PPi + H+ + CDP-1,2-dioctadecanoylglycerol in the cytosol. CDP-diacylglycerol synthetase (n-C18:0) (EC 2.7.7.41), encoded by bin24.fa_assembly.RAST.CDS.1177_mRNA and bin24.fa_assembly.RAST.CDS.1177.
- L-Serine + CDP-1,2-dioctadecanoylglycerol => CMP + 2 H+ + phosphatidylserine dioctadecanoyl in the cytosol. Phosphatidylserine syntase (n-C18:0) (EC 2.7.8.8), no gene assigned.
- phosphatidylserine dioctadecanoyl + 2 H+ => CO2 + phosphatidylethanolamine dioctadecanoyl in the cytosol. Phosphatidylserine decarboxylase (n-C18:0) (EC 4.1.1.65), no gene assigned.